ABC transporters - Rhizobium etli bv. mimosae IE4771 (part 2 of 2)
KEGG pathway rei02010
Organism: Rhizobium etli bv. mimosae IE4771 (Prokaryotes > Bacteria > Alphaproteobacteria > Rhizobium)
Genes are placed on KEGG's reference pathway by orthology. The organism may not use every step.

Genes
IE4771_CH03163: ABC transporter permease protein [K10118]
IE4771_CH03164: sugar ABC transporter substrate-binding protein [K10117]
IE4771_CH03224: amino acid ABC transporter substrate-binding protein [K01999]
IE4771_CH03297: ABC transporter ATP-binding/permease protein [K18893]
IE4771_CH03299: ABC transporter ATP-binding/permease protein [K18893]
IE4771_CH03343: choline ABC transporter substrate-binding protein [K02002]
IE4771_CH03344: choline ABC transporter permease protein [K02001]
IE4771_CH03345: choline ABC transporter ATP-binding protein [K02000; EC 7.6.2.9]
IE4771_CH03352: Leu/Ile/Val ABC transporter substrate-binding protein [K01999]
oppA (IE4771_CH03357): oligopeptide ABC transporter substrate-binding protein OppA [K15580]
oppB (IE4771_CH03358): oligopeptide ABC transporter permease protein OppB [K15581]
oppC (IE4771_CH03359): oligopeptide ABC transporter permease protein OppC [K15582]
oppD (IE4771_CH03360): oligopeptide ABC transporter ATP-binding protein OppD [K15583]
oppF (IE4771_CH03361): oligopeptide ABC transporter ATP-binding protein OppF [K10823]
IE4771_CH03429: sugar ABC transporter permease protein [K10547]
IE4771_CH03430: sugar ABC transporter ATP-binding protein [K10548; EC 7.5.2.-]
IE4771_CH03431: sugar ABC transporter substrate-binding protein [K10546]
xylF (IE4771_CH03440): xylose ABC transporter substrate-binding protein XylF [K10543]
xylH (IE4771_CH03441): xylose ABC transporter permease protein XylH [K10544]
IE4771_CH03442: sugar ABC transporter ATP-binding protein [K10545; EC 7.5.2.10]
IE4771_CH03456: sugar ABC transporter permease protein [K10440]
IE4771_CH03459: sugar ABC transporter substrate-binding protein [K10439]
prtD-3 (IE4771_CH03497): protease secretion system ABC transporter ATP-binding protein PrtD 3 [K12536]
urtE (IE4771_CH03583): urea ABC transporter ATP-binding protein UrtE [K11963]
urtD (IE4771_CH03585): urea ABC transporter ATP-binding protein UrtD [K11962]
urtC (IE4771_CH03586): urea ABC transporter permease protein UrtC [K11961]
urtB (IE4771_CH03587): urea ABC transporter permease protein UrtB [K11960]
urtA (IE4771_CH03588): urea ABC transporter substrate-binding protein UrtA [K11959]
IE4771_CH03592: high-affinity branched-chain amino acid ABC transporter substrate-binding protein [K01999]
livF-1 (IE4771_CH03594): high-affinity branched-chain amino acid ABC transporter ATP-binding protein LivF 1 [K01996]
livG-1 (IE4771_CH03595): high-affinity branched-chain amino acid ABC transporter ATP-binding protein LivG 1 [K01995]
livM-1 (IE4771_CH03596): high-affinity branched-chain amino acid ABC transporter permease protein LivM 1 [K01998]
livH-1 (IE4771_CH03597): high-affinity branched-chain amino acid ABC transporter permease protein LivH 1 [K01997]
ugpC-2 (IE4771_CH03642): sn-glycerol-3-phosphate ABC transporter ATP-binding protein UgpC 2 [K05816; EC 7.6.2.10]
ugpE-2 (IE4771_CH03643): sn-glycerol-3-phosphate ABC transporter permease protein UgpE 2 [K05815]
ugpA-2 (IE4771_CH03644): sn-glycerol-3-phosphate ABC transporter permease protein UgpA 2 [K05814]
ugpB-2 (IE4771_CH03645): sn-glycerol 3-phosphate ABC transporter substrate-binding protein UgpB 2 [K05813]
IE4771_CH03652: sn-glycerol-3-phosphate ABC transporter ATP-binding protein [K10112; EC 7.5.2.-]
IE4771_CH03713: high-affinity branched-chain amino acid ABC transporter substrate-binding protein [K01999]
IE4771_CH03714: high-affinity branched-chain amino acid ABC transporter permease protein [K01997]
IE4771_CH03715: high-affinity branched-chain amino acid ABC transporter permease protein [K01998]
IE4771_CH03716: high-affinity branched-chain amino acid ABC transporter ATP-binding protein [K01995]
IE4771_CH03717: high-affinity branched-chain amino acid ABC transporter ATP-binding protein [K01996]
IE4771_CH03729: ABC-type basic membrane lipoprotein [K07335]
IE4771_CH03730: sugar ABC transporter permease protein [K23535]
IE4771_CH03731: sugar ABC transporter permease protein [K23536]
IE4771_CH03734: sugar ABC transporter ATP-binding protein [K23537]
IE4771_CH03902: ABC transporter substrate-binding protein [K02012]
IE4771_CH03970: ribose ABC transporter substrate-binding protein [K10439]
IE4771_CH03971: ribose ABC transporter permease protein [K10440]
IE4771_CH03972: ribose ABC transporter ATP-binding protein [K10441; EC 7.5.2.7]
IE4771_CH04007: sugar ABC transporter ATP-binding protein [K10111; EC 7.5.2.-]
IE4771_CH04008: sugar ABC transporter permease protein [K10229]
IE4771_CH04009: ABC transporter permease protein [K10228]
IE4771_CH04010: sugar ABC transporter substrate-binding protein [K10227]
araH (IE4771_CH04021): L-arabinose transporter permease protein AraH [K10538]
araG (IE4771_CH04022): L-arabinose transporter ATP-binding protein AraG [K10539; EC 7.5.2.12]
araF (IE4771_CH04023): L-arabinose transporter substrate-binding protein AraF [K10537]
IE4771_CH04034: sn-glycerol-3-phosphate ABC transporter ATP-binding protein [K10112; EC 7.5.2.-]
IE4771_CH04035: sugar ABC transporter permease protein [K17317]
IE4771_CH04036: ABC transporter permease protein [K17316]
IE4771_CH04037: sugar ABC transporter substrate-binding protein [K17315]
ftsE (IE4771_CH04118): cell-division ATP-binding protein FtsE [K09812]
IE4771_CH04119: cell division protein [K09811]
IE4771_CH04163: sn-glycerol-3-phosphate ABC transporter ATP-binding protein [K10111; EC 7.5.2.-]
ccmA (IE4771_CH04280): cytochrome-c heme transporter ATP-binding protein CcmA [K02193; EC 7.6.2.5]
ccmB (IE4771_CH04281): cytochrome-c heme transporter protein CcmB [K02194]
ccmC (IE4771_CH04282): cytochrome-c heme transporter protein CcmC [K02195]
ccmD (IE4771_CH04283): cytochrome-c heme transporter protein CcmD [K02196]
mocB-2 (IE4771_CH04322): rhizopine ABC transporter substrate-binding protein MocB 2 [K17213]
IE4771_CH04323: ribose/galactose/methyl galactoside ABC transporter ATP-binding protein [K17215]
IE4771_CH04324: sugar ABC transporter permease protein [K17214]
tcyC (IE4771_CH04340): L-cystine ABC transporter ATP-binding protein TcyC [K10010; EC 7.4.2.1]
tcyB (IE4771_CH04341): L-cystine ABC transporter permease protein TcyB [K10009]
tcyA (IE4771_CH04342): L-cystine ABC transporter substrate-binding protein TcyA [K02424]
IE4771_CH04368: ABC transporter ATP-binding/permease protein [K02471]
fbpA (IE4771_CH04391): Fe(3+) ABC transporter substrate-binding protein FbpA [K02012]
fbpB-1 (IE4771_CH04392): Fe(3+) ABC transporter permease protein FbpB 1 [K02011]
fbpC-1 (IE4771_CH04393): Fe(3+) ABC transporter ATP-binding protein FbpC 1 [K02010; EC 7.2.2.7]
modA (IE4771_CH04407): molybdenum ABC transporter substrate-binding protein ModA [K02020]
modB (IE4771_CH04408): molybdenum ABC transporter permease protein ModB [K02018]
modC (IE4771_CH04409): molybdenum ABC transporter ATP-binding protein ModC [K02017; EC 7.3.2.5]
IE4771_PA00056: high-affinity branched chain amino acid ABC transporter permease protein [K01998]
IE4771_PA00057: high-affinity branched chain amino acid ABC transporter permease protein [K01997]
IE4771_PA00058: high-affinity branched-chain amino acid ABC transporter ATP-binding protein [K01996]
IE4771_PA00059: high-affinity branched-chain amino acid ABC transporter ATP-binding protein [K01995]
IE4771_PA00060: high-affinity branched-chain amino acid ABC transporter substrate-binding protein [K01999]
IE4771_PA00082: sugar ABC transporter permease protein [K10440]
IE4771_PA00083: sugar ABC transporter ATP-binding protein [K10441; EC 7.5.2.7]
IE4771_PA00084: sugar ABC transporter substrate-binding protein [K10439]
IE4771_PA00095: ribose/galactose/methyl galactoside ABC transporter ATP-binding protein [K17207]
IE4771_PA00096: ribose ABC transporter permease protein [K17206]
IE4771_PA00097: sugar ABC transporter substrate-binding protein [K17205]
IE4771_PA00115: sugar ABC transporter substrate-binding protein [K10439]
IE4771_PA00116: ribose ABC transporter ATP-binding protein [K10441; EC 7.5.2.7]
IE4771_PA00117: ribose ABC transporter permease protein [K10440]
IE4771_PA00126: sugar ABC transporter substrate-binding protein [K10439]
IE4771_PA00127: sugar ABC transporter ATP-binding protein [K10441; EC 7.5.2.7]
IE4771_PA00128: sugar ABC transporter permease protein [K10440]
IE4771_PA00129: sugar ABC transporter permease protein [K10440]
IE4771_PA00134: sugar ABC transporter substrate-binding protein [K10439]
IE4771_PA00135: ribose ABC transporter ATP-binding protein [K10441; EC 7.5.2.7]
IE4771_PA00136: ribose ABC transporter permease protein [K10440]
IE4771_PA00137: sugar ABC transporter permease protein [K10440]
IE4771_PA00144: sugar ABC transporter substrate-binding protein [K10439]
IE4771_PA00151: sugar ABC transporter permease protein [K10440]
IE4771_PA00152: sugar ABC transporter permease protein [K10440]
IE4771_PA00153: sugar ABC transporter ATP-binding protein [K10441; EC 7.5.2.7]
IE4771_PA00156: sugar ABC transporter substrate-binding protein [K10439]
IE4771_PB00093: high-affinity branched-chain amino acid ABC transporter ATP-binding protein [K01996]
IE4771_PB00094: high-affinity branched-chain amino acid ABC transporter ATP-binding protein [K01995]
IE4771_PB00095: high-affinity branched-chain amino acid ABC transporter permease protein [K01998]
IE4771_PB00096: high-affinity branched-chain amino acid ABC transporter permease protein [K01997]
nodI (IE4771_PB00168): nodulation factor ABC transporter ATP-binding protein NodI [K09695]
nodJ (IE4771_PB00169): nodulation factor ABC transporter permease protein NodJ [K09694]
IE4771_PB00200: ABC transporter permease protein [K02011]
IE4771_PB00201: ABC transporter ATP-binding protein [K02010; EC 7.2.2.7]
IE4771_PB00202: ABC transporter substrate-binding protein [K02012]
IE4771_PC00020: multidrug ABC transporter ATP-binding/permease protein [K18890]
IE4771_PC00021: multidrug ABC transporter ATP-binding/permease protein [K18889]
occT-2 (IE4771_PC00077): octopine ABC transporter substrate-binding protein OccT 2 [K10018]
occQ-2 (IE4771_PC00078): octopine ABC transporter permease protein OccQ 2 [K10020]
occM-2 (IE4771_PC00079): octopine ABC transporter permease protein OccM 2 [K10019]
occP-2 (IE4771_PC00080): octopine ABC transporter ATP-binding protein OccP 2 [K10021; EC 7.4.2.1]
IE4771_PC00126: sugar ABC transporter ATP-binding protein [K10112; EC 7.5.2.-]
IE4771_PC00190: ABC transporter ATP-binding protein [K02010; EC 7.2.2.7]
IE4771_PC00191: ABC transporter substrate-binding protein [K02012]
IE4771_PC00192: ABC transporter permease protein [K02011]
IE4771_PC00198: sn-glycerol-3-phosphate ABC transporter ATP-binding protein [K10112; EC 7.5.2.-]
cysA (IE4771_PC00201): sulfate ABC transporter ATP-binding protein CysA [K02045; EC 7.3.2.3]
cysW (IE4771_PC00202): sulfate ABC transporter permease protein CysW [K02047]
cysT (IE4771_PC00203): sulfate ABC transporter permease protein CysT [K02046]
cysP (IE4771_PC00204): sulfate uptake ABC transporter substrate-binding protein CysP [K23163]
IE4771_PC00222: high-affinity branched-chain amino acid ABC transporter substrate-binding protein [K01999]
livG-2 (IE4771_PC00223): high-affinity branched-chain amino acid ABC transporter ATP-binding protein LivG 2 [K01995]
livF-2 (IE4771_PC00224): high-affinity branched-chain amino acid ABC transporter ATP-binding protein LivF 2 [K01996]
livH-2 (IE4771_PC00225): high-affinity branched-chain amino acid ABC transporter permease protein LivH 2 [K01997]
livM-2 (IE4771_PC00226): high-affinity branched-chain amino acid ABC transporter permease protein LivM 2 [K01998]
fhuB-1 (IE4771_PC00229): iron(3+)-hydroxamate ABC transporter permease protein FhuB 1 [K23228]
IE4771_PC00230: ferrichrome ABC transporter substrate-binding protein [K23227]
fhuC (IE4771_PC00231): Fe(3+)-hydroxamate ABC transporter ATP-binding protein FhuC [K10829; EC 7.2.2.16]
IE4771_PC00237: sugar ABC transporter permease protein [K10561]
IE4771_PC00238: sugar ABC transporter permease protein [K10560]
rbsA-2 (IE4771_PC00239): ribose ABC transporter ATP-binding protein RbsA 2 [K10562; EC 7.5.2.-]
IE4771_PC00240: rhamnose ABC transporter substrate-binding protein [K10559]
IE4771_PC00313: branched-chain amino acid ABC transporter ATP-binding protein [K11963]
IE4771_PC00314: branched-chain amino acid ABC transporter permease protein [K11961, K11962]
IE4771_PC00315: branched-chain amino acid ABC transporter permease protein [K11960]
IE4771_PC00316: ABC transporter substrate-binding protein [K11959]
IE4771_PC00319: amino acid ABC transporter substrate-binding protein [K01999]
IE4771_PC00321: ABC transporter substrate-binding protein [K10439]
IE4771_PC00322: ribose ABC transporter permease protein [K10440]
IE4771_PC00323: ribose ABC transporter ATP-binding protein [K10441; EC 7.5.2.7]
IE4771_PC00343: sugar ABC transporter ATP-binding protein [K10111; EC 7.5.2.-]
IE4771_PC00349: ABC transporter ATP-binding protein [K10111; EC 7.5.2.-]
IE4771_PD00086: sn-glycerol-3-phosphate ABC transporter ATP-binding protein [K10112; EC 7.5.2.-]
IE4771_PD00123: sn-glycerol-3-phosphate ABC transporter ATP-binding protein [K10112; EC 7.5.2.-]
IE4771_PD00175: YodA superfamily protein [K09815]
IE4771_PD00216: sugar ABC transporter ATP-binding protein [K10111; EC 7.5.2.-]
IE4771_PD00217: sugar ABC transporter permease protein [K10238]
IE4771_PD00218: ABC transporter permease protein [K10237]
IE4771_PD00219: sugar ABC transporter substrate-binding protein [K10236]
IE4771_PD00271: iron-siderophore ABC transporter substrate-binding protein [K11604]
IE4771_PD00272: iron-siderophore ABC transporter ATP-binding protein [K11607]
IE4771_PD00273: iron-siderophore ABC transporter ATP-binding protein [K11605]
IE4771_PD00274: iron-siderophore ABC transporter ATP-Binding/permease protein [K11606]
IE4771_PD00300: ABC transporter permease protein [K17243]
IE4771_PD00301: sugar ABC transporter permease protein [K17242]
IE4771_PD00302: sn-glycerol-3-phosphate ABC transporter ATP-binding protein [K10111; EC 7.5.2.-]
IE4771_PD00306: sugar ABC transporter substrate-binding protein [K17241]
IE4771_PD00314: ABC transporter substrate-binding protein [K15553]
IE4771_PD00315: ABC transporter ATP-binding protein [K15555; EC 7.6.2.14]
IE4771_PD00316: ABC transporter permease protein [K15554]
IE4771_PD00329: sugar ABC transporter ATP-binding protein [K10112; EC 7.5.2.-]
IE4771_PD00386: sugar ABC transporter ATP-binding protein [K10112; EC 7.5.2.-]
IE4771_PD00387: sugar ABC transporter ATP-binding protein [K10112; EC 7.5.2.-]
IE4771_PD00402: glycine betaine/L-proline ABC transporter permease protein [K02001]
IE4771_PD00403: glycine betaine/L-proline ABC transporter permease protein [K02001]
IE4771_PD00404: glycine betaine/L-proline ABC transporter ATP-binding protein [K02000; EC 7.6.2.9]
IE4771_PD00405: glycine betaine/L-proline ABC transporter substrate-binding protein [K02002]
IE4771_PD00420: glycine betaine/L-proline ABC transporter substrate-binding protein [K02002]
IE4771_PD00421: glycine betaine/L-proline ABC transporter permease protein [K02001]
IE4771_PD00422: glycine betaine/L-proline ABC transporter ATP-binding protein [K02000; EC 7.6.2.9]
IE4771_PD00470: sugar ABC transporter substrate-binding protein [K17315]
nrtA (IE4771_PD00514): nitrate ABC transporter substrate-binding protein NrtA [K15576]
nrtB (IE4771_PD00515): nitrate ABC transporter permease protein NrtB [K15577]
nrtCD (IE4771_PD00516): nitrate ABC transporter ATP-binding protein NrtCD [K15578; EC 7.3.2.4]
fhuD (IE4771_PD00526): iron(3+)-hydroxamate ABC transporter substrate-binding protein FhuD [K23227]
fhuB-2 (IE4771_PD00527): iron(3+)-hydroxamate ABC transporter permease protein FhuB 2 [K23228]
IE4771_PD00669: sn-glycerol-3-phosphate ABC transporter ATP-binding protein [K10112; EC 7.5.2.-]
tauC (IE4771_PE00018): taurine ABC transporter permease protein TauC [K15552]
tauB (IE4771_PE00019): taurine ABC transporter ATP-binding protein TauB [K10831; EC 7.6.2.7]
tauA (IE4771_PE00020): taurine ABC transporter substrate-binding protein TauA [K15551]
IE4771_PE00038: sugar ABC transporter ATP-binding protein [K10112; EC 7.5.2.-]
IE4771_PE00039: sugar ABC transporter permease protein [K10119]
IE4771_PE00040: ABC transporter permease protein [K10118]
IE4771_PE00041: sugar ABC transporter substrate-binding protein [K10117]
metQ-1 (IE4771_PE00124): methionine-binding lipoprotein MetQ 1 [K02073]
metN-1 (IE4771_PE00125): methionine ABC transporter ATP-binding protein MetN 1 [K02071]
metI-1 (IE4771_PE00126): methionine ABC transporter permease protein MetI 1 [K02072]
IE4771_PE00149: nitrate/sulfonate/bicarbonate ABC transporter permease protein [K15554]
IE4771_PE00150: nitrate/sulfonate/bicarbonate ABC transporter ATP-binding protein [K15555; EC 7.6.2.14]
IE4771_PE00151: nitrate/sulfonate/bicarbonate ABC transporter substrate-binding protein [K15553]
IE4771_PE00204: ABC transporter substrate-binding protein [K02012]
IE4771_PE00205: ABC transporter substrate-binding protein [K02012]
fbpB-2 (IE4771_PE00206): Fe(3+) ABC transporter permease protein FbpB 2 [K02011]
fbpC-2 (IE4771_PE00207): Fe(3+) ABC transporter ATP-binding protein FbpC 2 [K02010; EC 7.2.2.7]
IE4771_PE00281: spermidine/putrescine ABC transporter substrate-binding protein [K11077]
IE4771_PE00282: spermidine/putrescine ABC transporter permease protein [K11078]
IE4771_PE00283: ABC transporter permease protein [K11079]
IE4771_PE00284: spermidine/putrescine ABC transporter ATP-binding protein [K11080]
IE4771_PE00317: sugar ABC transporter permease protein [K23536]
IE4771_PE00318: sugar ABC transporter permease protein [K23535]
IE4771_PE00319: sugar ABC transporter ATP-binding protein [K23537]
IE4771_PE00320: ABC-type basic membrane lipoprotein [K07335]
IE4771_PE00344: sugar ABC transporter ATP-binding protein [K17324]
IE4771_PE00345: sugar ABC transporter ATP-binding protein [K17325]
IE4771_PE00346: sugar ABC transporter permease protein [K17322]
IE4771_PE00347: sugar ABC transporter permease protein [K17323]
IE4771_PE00349: sugar ABC transporter substrate-binding protein [K17321]
IE4771_PE00416: ABC transporter ATP-binding protein [K11004]
rbsC-2 (IE4771_PE00428): ribose ABC transporter permease protein RbsC 2 [K10440]
rbsA-3 (IE4771_PE00429): ribose ABC transporter ATP-binding protein RbsA 3 [K10441; EC 7.5.2.7]
rbsB-2 (IE4771_PE00430): ribose ABC transporter substrate-binding protein RbsB 2 [K10439]
IE4771_PE00459: sugar ABC transporter permease protein [K10119]
IE4771_PE00460: sugar ABC transporter permease protein [K10118]
IE4771_PE00461: sugar ABC transporter substrate-binding protein [K10117]
IE4771_PE00472: ABC-type basic membrane lipoprotein [K07335]
IE4771_PE00474: ABC transporter ATP-binding protein [K23537]
IE4771_PE00475: ABC transporter permease protein [K23535]
IE4771_PE00476: ABC transporter permease protein [K23536]
IE4771_PE00482: sugar ABC transporter ATP-binding protein [K10112; EC 7.5.2.-]
IE4771_PE00499: sugar ABC transporter ATP-binding protein [K17240]
IE4771_PE00500: sugar ABC transporter permease protein [K17239]
IE4771_PE00501: sugar ABC transporter permease protein [K17238]
IE4771_PE00502: sugar ABC transporter substrate-binding protein [K17237]
cydD (IE4771_PE00509): cysteine ABC transporter ATP-binding/permease protein CydD [K16013]
cydC (IE4771_PE00510): cysteine ABC transporter ATP-binding/permease protein CydC [K16012]
IE4771_PE00515: sugar ABC transporter ATP-binding protein [K10191]
IE4771_PE00516: sugar ABC transporter permease protein [K10190]
IE4771_PE00517: sugar ABC transporter permease protein [K10189]
IE4771_PE00518: sugar ABC transporter substrate-binding protein [K10188]
metI-2 (IE4771_PE00527): methionine ABC transporter permease protein MetI 2 [K02072]
metN-2 (IE4771_PE00528): methionine ABC transporter ATP-binding protein MetN 2 [K02071]
metQ-2 (IE4771_PE00529): methionine-binding lipoprotein MetQ 2 [K02073]
IE4771_PE00541: sn-glycerol-3-phosphate ABC transporter ATP-binding protein [K10112; EC 7.5.2.-]
IE4771_PE00545: nitrate/sulfonate ABC transporter substrate-binding protein [K15553]
IE4771_PE00546: nitrate/sulfonate/bicarbonate ABC transporter ATP-binding protein [K15555; EC 7.6.2.14]
IE4771_PE00547: nitrate/sulfonate/bicarbonate ABC transporter permease protein [K15554]
IE4771_PE00552: sugar ABC transporter substrate-binding protein [K10439]
IE4771_PE00553: sugar ABC transporter ATP-binding protein [K10441; EC 7.5.2.7]
IE4771_PE00554: sugar ABC transporter permease protein [K10440]
IE4771_PE00555: sugar ABC transporter permease protein [K10440]
IE4771_PE00565: sn-glycerol-3-phosphate ABC transporter ATP-binding protein [K10112; EC 7.5.2.-]
IE4771_PE00599: sugar ABC transporter ATP-binding protein [K10441; EC 7.5.2.7]
IE4771_PE00600: sugar ABC transporter permease protein [K10440]
IE4771_PE00601: sugar ABC transporter substrate-binding protein [K10439]
IE4771_PE00627: sugar ABC transporter substrate-binding protein [K10439]
IE4771_PE00628: sugar ABC transporter ATP-binding protein [K10441; EC 7.5.2.7]
IE4771_PE00629: sugar ABC transporter permease protein [K10440]
IE4771_PE00630: sugar ABC transporter permease protein [K10440]
IE4771_PE00662: sugar ABC transporter substrate-binding protein [K17315]
IE4771_PE00663: ABC transporter permease protein [K17316]
IE4771_PE00664: sugar ABC transporter permease protein [K17317]
IE4771_PE00665: sn-glycerol-3-phosphate ABC transporter ATP-binding protein [K10112; EC 7.5.2.-]
IE4771_PE00689: sugar ABC transporter substrate-binding protein [K10227]
IE4771_PE00694: ABC transporter permease protein [K10544]
IE4771_PE00695: ABC transporter ATP-binding protein [K10545; EC 7.5.2.10]
IE4771_PE00696: sugar ABC transporter substrate-binding protein [K10543]

Compounds on the reference map, across all species
Orthophosphate; L-Glutamate; D-Glucose; Heme; Manganese; Glycine; Zinc cation; L-Alanine; L-Lysine; L-Aspartate; Glutathione; Sulfate; L-Arginine; L-Glutamine; L-Serine; Copper; L-Ornithine; L-Phenylalanine; Urea; Nitrite; Sucrose; sn-Glycerol 3-phosphate; D-Fructose; Oligopeptide; Dipeptide; Choline; Glycerol; Biotin; D-Ribose; L-Leucine; Putrescine; L-Histidine; myo-Inositol; N-Acetyl-D-glucosamine; L-Proline; L-Amino acid; D-Mannose; Cobalt ion; D-Xylose; L-Valine; Cellobiose; L-Threonine; Maltose; Adenosine; Lactose; Nitrate; Taurine; Riboflavin; L-Arabinose; HCO3-; Nickel; Inosine; Uridine; Spermidine; Thiosulfate; Deoxyguanosine; D-Galacturonate; Lipopolysaccharide; Thiamine; Xylitol; Guanosine; Mannitol; L-Isoleucine; 5-Aminolevulinate; Pectate; Cytidine; Carnitine; L-Cystine; Raffinose; Erythritol; Deoxyuridine; Deoxyadenosine; Betaine; D-Sorbitol; D-Methionine; Phospholipid; Deoxycytidine; Choline sulfate; Cyclomaltodextrin; alpha,alpha-Trehalose; Orthophosphoric monoester; Hydroxyproline; Inositol 1-phosphate; 4-Trimethylammoniobutanoate; 4-Amino-5-hydroxymethyl-2-methylpyrimidine; Sodium cation; Cyanate; D-Allose; Phthalate; Xylobiose; Bacitracin; Chitobiose; Nopaline; D-Rhamnose; Xanthosine; Lipoprotein; Maltotriose; Maltodextrin; Oleandomycin; Isomaltotriose; Digalacturonate; 2-Aminoethylphosphonate; Galactose oligosaccharide; Methyl beta-D-galactoside; (E)-4-(Trimethylammonio)but-2-enoate; Octopine; Ciprofloxacin; Melibiose; Deoxyinosine; Vitamin B12; Fe(III)hydroxamate; Fe(III)dicitrate; Fe-enterobactin; Molybdate; Norfloxacin; Capsular polysaccharide; Lipo-oligosaccharide; Teichoic acid; Hemine; Sparfloxacin; Moxifloxacin; Polymyxin B; Colistin sulfate; Fe2+; Fe3+; Alkanesulfonate; Coelichelin; AI-2; Mannopine; Nickel(2+); N-Formyl-4-amino-5-aminomethyl-2-methylpyrimidine; alpha-1,5-L-Arabinobiose; alpha-1,5-L-Arabinotriose; alpha-1,5-L-Arabinotetraose; Aldotetraouronic acid; Tungstate; D-Galactofuranose; S-Methyl-L-cysteine; Maltotetraose
